genericHuman (SysBioChalmers/LiverCellMetabolismSimulation): Metabolism of xenobiotics by cytochrome P450
Organism: Homo sapiens
131 reactions and 104 genes.

1. HMR_6992, EC 1.14.14.1
   benzo[a]pyrene + H+ + NADPH + O2 -> benzo[a]pyrene-9,10-oxide + H2O + NADP+  (cytosol)
   Genes: CYP3A43 or CYP3A5 or CYP2C18 or CYP1B1 or CYP2C9 or CYP2C8 or CYP1A1 or CYP3A4 or CYP3A7 or CYP2C19

2. HMR_6997
   benzo[a]pyrene-9,10-oxide -> 9-hydroxybenzo[a]pyrene  (cytosol)

3. HMR_7000, EC 1.14.14.1
   9-hydroxybenzo[a]pyrene + H+ + NADPH + O2 -> 9-hydroxybenzo[a]pyrene-4,5-oxide + H2O + NADP+  (cytosol)
   Genes: CYP3A43 or CYP3A5 or CYP2C18 or CYP1B1 or CYP2C9 or CYP2C8 or CYP1A1 or CYP3A4 or CYP3A7 or CYP2C19

4. HMR_6993, EC 1.14.14.1
   benzo[a]pyrene + H+ + NADPH + O2 -> benzo[a]pyrene-7,8-oxide + H2O + NADP+  (cytosol)
   Genes: CYP3A43 or CYP3A5 or CYP2C18 or CYP1B1 or CYP2C9 or CYP2C8 or CYP1A1 or CYP3A4 or CYP3A7 or CYP2C19

5. HMR_6996, EC 3.3.2.9
   benzo[a]pyrene-7,8-oxide + H2O <-> benzo[a]pyrene-7,8-diol  (cytosol)
   Genes: EPHX1

6. HMR_6998, EC 2.5.1.18
   benzo[a]pyrene-7,8-diol + GSH -> 7,8-dihydro-7-hydroxy-8-S-glutathionyl-benzo[a]pyrene + H2O  (cytosol)
   Genes: MGST1 or GSTO2 or GSTP1 or MGST2 or GSTT2 or GSTM1 or GSTM5 or GSTM3 or MGST3 or GSTO1 or GSTM4 or GSTA4 or GSTA3 or GSTA5 or ENSG00000184674 or GSTK1 or GSTM2 or GSTA1 or GSTA2

7. HMR_6999, EC 1.14.14.1
   benzo[a]pyrene-7,8-diol + H+ + NADPH + O2 -> benzo[a]pyrene-7,8-dihydrodiol-9,10-oxide + H2O + NADP+  (cytosol)
   Genes: CYP3A43 or CYP3A5 or CYP2C18 or CYP1B1 or CYP2C9 or CYP2C8 or CYP1A1 or CYP3A4 or CYP3A7 or CYP2C19

8. HMR_6994, EC 1.14.14.1
   benzo[a]pyrene + H+ + NADPH + O2 -> benzo[a]pyrene-4,5-oxide + H2O + NADP+  (cytosol)
   Genes: CYP3A43 or CYP3A5 or CYP2C18 or CYP1B1 or CYP2C9 or CYP2C8 or CYP1A1 or CYP3A4 or CYP3A7 or CYP2C19

9. HMR_6995, EC 2.5.1.18
   4,5-dihydro-4-hydroxy-5-S-glutathionyl-benzo[a]pyrene <-> benzo[a]pyrene-4,5-oxide + GSH  (cytosol)
   Genes: MGST1 or GSTO2 or GSTP1 or MGST2 or GSTT2 or GSTM1 or GSTM5 or GSTM3 or MGST3 or GSTO1 or GSTM4 or GSTA4 or GSTA3 or GSTA5 or ENSG00000184674 or GSTK1 or GSTM2 or GSTA1 or GSTA2

10. HMR_7003, EC 2.5.1.18
   (1R,2S)-naphthalene 1,2-oxide + GSH -> (1R)-hydroxy-(2R)-glutathionyl-1,2-dihydronaphthalene  (cytosol)
   Genes: MGST1 or GSTO2 or GSTP1 or MGST2 or GSTT2 or GSTM1 or GSTM5 or GSTM3 or MGST3 or GSTO1 or GSTM4 or GSTA4 or GSTA3 or GSTA5 or ENSG00000184674 or GSTK1 or GSTM2 or GSTA1 or GSTA2

11. HMR_7013, EC 2.5.1.18
   (1S,2R)-naphthalene 1,2-oxide + GSH -> (1S)-hydroxy-(2S)-glutathionyl-1,2-dihydronaphthalene  (cytosol)
   Genes: MGST1 or GSTO2 or GSTP1 or MGST2 or GSTT2 or GSTM1 or GSTM5 or GSTM3 or MGST3 or GSTO1 or GSTM4 or GSTA4 or GSTA3 or GSTA5 or ENSG00000184674 or GSTK1 or GSTM2 or GSTA1 or GSTA2

12. HMR_7022, EC 2.5.1.18
   aflatoxin B1-exo-8,9-epoxide + GSH -> aflatoxin B1-exo-8,9-epoxide-GSH  (cytosol)
   Genes: MGST1 or GSTO2 or GSTP1 or MGST2 or GSTT2 or GSTM1 or GSTM5 or GSTM3 or MGST3 or GSTO1 or GSTM4 or GSTA4 or GSTA3 or GSTA5 or ENSG00000184674 or GSTK1 or GSTM2 or GSTA1 or GSTA2

13. HMR_7029, EC 2.5.1.18
   GSH + trichloroethene -> hydrochloride + S-(1,2-dichlorovinyl)glutathione  (cytosol)
   Genes: MGST1 or GSTO2 or GSTP1 or MGST2 or GSTT2 or GSTM1 or GSTM5 or GSTM3 or MGST3 or GSTO1 or GSTM4 or GSTA4 or GSTA3 or GSTA5 or ENSG00000184674 or GSTK1 or GSTM2 or GSTA1 or GSTA2

14. HMR_7041, EC 2.5.1.18
   bromobenzene-3,4-oxide + GSH -> 3,4-dihydro-3-hydroxy-4-S-glutathionyl bromobenzene  (cytosol)
   Genes: MGST1 or GSTO2 or GSTP1 or MGST2 or GSTT2 or GSTM1 or GSTM5 or GSTM3 or MGST3 or GSTO1 or GSTM4 or GSTA4 or GSTA3 or GSTA5 or ENSG00000184674 or GSTK1 or GSTM2 or GSTA1 or GSTA2

15. HMR_7050, EC 2.5.1.18
   bromobenzene-2,3-oxide + GSH -> 2,3-dihydro-2-S-glutathionyl-3-hydroxy bromobenzene  (cytosol)
   Genes: MGST1 or GSTO2 or GSTP1 or MGST2 or GSTT2 or GSTM1 or GSTM5 or GSTM3 or MGST3 or GSTO1 or GSTM4 or GSTA4 or GSTA3 or GSTA5 or ENSG00000184674 or GSTK1 or GSTM2 or GSTA1 or GSTA2

16. HMR_7079, EC 2.5.1.18
   1-nitronaphthalene-5,6-oxide + GSH -> 1-nitro-5-hydroxy-6-glutathionyl-5,6-dihydronaphthalene  (cytosol)
   Genes: MGST1 or GSTO2 or GSTP1 or MGST2 or GSTT2 or GSTM1 or GSTM5 or GSTM3 or MGST3 or GSTO1 or GSTM4 or GSTA4 or GSTA3 or GSTA5 or ENSG00000184674 or GSTK1 or GSTM2 or GSTA1 or GSTA2

17. HMR_7080, EC 2.5.1.18
   1-nitronaphthalene-5,6-oxide + GSH -> 1-nitro-5-glutathionyl-6-hydroxy-5,6-dihydronaphthalene  (cytosol)
   Genes: MGST1 or GSTO2 or GSTP1 or MGST2 or GSTT2 or GSTM1 or GSTM5 or GSTM3 or MGST3 or GSTO1 or GSTM4 or GSTA4 or GSTA3 or GSTA5 or ENSG00000184674 or GSTK1 or GSTM2 or GSTA1 or GSTA2

18. HMR_7083, EC 2.5.1.18
   1-nitronaphthalene-7,8-oxide + GSH -> 1-nitro-7-hydroxy-8-glutathionyl-7,8-dihydronaphthalene  (cytosol)
   Genes: MGST1 or GSTO2 or GSTP1 or MGST2 or GSTT2 or GSTM1 or GSTM5 or GSTM3 or MGST3 or GSTO1 or GSTM4 or GSTA4 or GSTA3 or GSTA5 or ENSG00000184674 or GSTK1 or GSTM2 or GSTA1 or GSTA2

19. HMR_7084, EC 2.5.1.18
   1-nitronaphthalene-7,8-oxide + GSH -> 1-nitro-7-glutathionyl-8-hydroxy-7,8-dihydronaphthalene  (cytosol)
   Genes: MGST1 or GSTO2 or GSTP1 or MGST2 or GSTT2 or GSTM1 or GSTM5 or GSTM3 or MGST3 or GSTO1 or GSTM4 or GSTA4 or GSTA3 or GSTA5 or ENSG00000184674 or GSTK1 or GSTM2 or GSTA1 or GSTA2

20. HMR_7089, EC 2.5.1.18
   2,2-dichloroacetaldehyde + GSH -> S-(2,2-dichloro-1-hydroxy)ethyl glutathione  (cytosol)
   Genes: MGST1 or GSTO2 or GSTP1 or MGST2 or GSTT2 or GSTM1 or GSTM5 or GSTM3 or MGST3 or GSTO1 or GSTM4 or GSTA4 or GSTA3 or GSTA5 or ENSG00000184674 or GSTK1 or GSTM2 or GSTA1 or GSTA2

21. HMR_7092, EC 2.5.1.18
   1,1-dichloroethylene epoxide + GSH -> 2-(S-glutathionyl)acetyl chloride + hydrochloride  (cytosol)
   Genes: MGST1 or GSTO2 or GSTP1 or MGST2 or GSTT2 or GSTM1 or GSTM5 or GSTM3 or MGST3 or GSTO1 or GSTM4 or GSTA4 or GSTA3 or GSTA5 or ENSG00000184674 or GSTK1 or GSTM2 or GSTA1 or GSTA2

22. HMR_7093, EC 2.5.1.18
   2-(S-glutathionyl)acetyl chloride + GSH -> 2-(S-glutathionyl)acetyl glutathione + hydrochloride  (cytosol)
   Genes: MGST1 or GSTO2 or GSTP1 or MGST2 or GSTT2 or GSTM1 or GSTM5 or GSTM3 or MGST3 or GSTO1 or GSTM4 or GSTA4 or GSTA3 or GSTA5 or ENSG00000184674 or GSTK1 or GSTM2 or GSTA1 or GSTA2

23. HMR_7095
   2-(S-glutathionyl)acetyl glutathione + H2O -> 2-S-glutathionyl acetate + GSH  (cytosol)

24. HMR_7097, EC 2.5.1.18
   chloroacetyl chloride + GSH -> hydrochloride + S-(2-chloroacetyl)glutathione  (cytosol)
   Genes: MGST1 or GSTO2 or GSTP1 or MGST2 or GSTT2 or GSTM1 or GSTM5 or GSTM3 or MGST3 or GSTO1 or GSTM4 or GSTA4 or GSTA3 or GSTA5 or ENSG00000184674 or GSTK1 or GSTM2 or GSTA1 or GSTA2

25. HMR_7100, EC 2.5.1.18
   2-bromoacetaldehyde + GSH -> hydrobromic acid + S-(formylmethyl)glutathione  (cytosol)
   Genes: MGST1 or GSTO2 or GSTP1 or MGST2 or GSTT2 or GSTM1 or GSTM5 or GSTM3 or MGST3 or GSTO1 or GSTM4 or GSTA4 or GSTA3 or GSTA5 or ENSG00000184674 or GSTK1 or GSTM2 or GSTA1 or GSTA2

26. HMR_7106
   S-(formylmethyl)glutathione -> S-(2-hydroxyethyl)glutathione  (cytosol)

27. HMR_7103
   1,2-dibromoethane + GSH + H+ -> glutathione episulfonium ion + 2 hydrobromic acid  (cytosol)

28. HMR_7104
   glutathione episulfonium ion + H2O -> S-(2-hydroxyethyl)glutathione  (cytosol)

29. HMR_7094
   2-(S-glutathionyl)acetyl chloride + H2O -> 2-S-glutathionyl acetate  (cytosol)

30. HMR_7001, EC 1.14.14.1
   H+ + NADPH + naphthalene + O2 -> (1R,2S)-naphthalene 1,2-oxide + H2O + NADP+  (cytosol)
   Genes: CYP3A43 or CYP3A5 or CYP2C18 or CYP1B1 or CYP2C9 or CYP2C8 or CYP1A1 or CYP3A4 or CYP3A7 or CYP2C19

31. HMR_7004, EC 3.3.2.9
   (1R,2S)-naphthalene 1,2-oxide + H2O -> 1,2-dihydronaphthalene-1,2-diol  (cytosol)
   Genes: EPHX1

32. HMR_7005, EC 1.3.1.20
   1,2-dihydronaphthalene-1,2-diol + NADP+ -> H+ + NADPH + naphthalene-1,2-diol  (cytosol)
   Genes: DHDH or AKR1C2 or AKR1C1 or AKR1C3 or AKR1C4

33. HMR_7006
   naphthalene-1,2-diol -> 1,2-naphthoquinone  (cytosol)

34. HMR_7007
   1,2-dihydronaphthalene-1,2-diol + H+ + NADPH + O2 -> 1,2-dihydroxy-3,4-epoxy-1,2,3,4-tetrahydronaphthalene + H2O + NADP+  (cytosol)

35. HMR_7008
   (1R,2S)-naphthalene 1,2-oxide -> 1-naphthol  (cytosol)

36. HMR_7009
   1-naphthol -> 1,4-dihydroxynaphthalene  (cytosol)

37. HMR_7010
   1,4-dihydroxynaphthalene -> 1,4-naphthoquinone  (cytosol)

38. HMR_7011
   (1R,2S)-naphthalene 1,2-oxide -> 2-naphthol  (cytosol)

39. HMR_7012
   2-naphthol + H+ + NADPH + O2 -> H2O + NADP+ + naphthalene-1,2-diol  (cytosol)

40. HMR_7002, EC 1.14.14.1
   H+ + NADPH + naphthalene + O2 -> (1S,2R)-naphthalene 1,2-oxide + H2O + NADP+  (cytosol)
   Genes: CYP3A43 or CYP3A5 or CYP2C18 or CYP1B1 or CYP2C9 or CYP2C8 or CYP1A1 or CYP3A4 or CYP3A7 or CYP2C19

41. HMR_7014, EC 3.3.2.9
   (1S,2R)-naphthalene 1,2-oxide + H2O -> 1,2-dihydronaphthalene-1,2-diol  (cytosol)
   Genes: EPHX1

42. HMR_7015
   (1S,2R)-naphthalene 1,2-oxide -> 1-naphthol  (cytosol)

43. HMR_7016
   (1S,2R)-naphthalene 1,2-oxide -> 2-naphthol  (cytosol)

44. HMR_7017, EC 1.14.14.1
   aflatoxin B1 + H+ + NADPH + O2 -> aflatoxin Q1 + H2O + NADP+  (cytosol)
   Genes: CYP3A43 or CYP3A5 or CYP2C18 or CYP1B1 or CYP2C9 or CYP2C8 or CYP1A1 or CYP3A4 or CYP3A7 or CYP2C19

45. HMR_7018, EC 1.14.14.1
   aflatoxin B1 + H+ + NADPH + O2 -> aflatoxin M1 + H2O + NADP+  (cytosol)
   Genes: CYP1A2

46. HMR_7019, EC 1.14.14.1
   aflatoxin M1 + H+ + NADPH + O2 <-> aflatoxin M1-8,9-epoxide + H2O + NADP+  (cytosol)
   Genes: CYP3A43 or CYP3A5 or CYP2C18 or CYP1B1 or CYP2C9 or CYP2C8 or CYP1A1 or CYP3A4 or CYP3A7 or CYP2C19

47. HMR_7020, EC 1.14.14.1
   aflatoxin B1 + H+ + NADPH + O2 -> aflatoxin B1-endo-8,9-epoxide + H2O + NADP+  (cytosol)
   Genes: CYP1A2

48. HMR_7021, EC 1.14.14.1
   aflatoxin B1 + H+ + NADPH + O2 -> aflatoxin B1-exo-8,9-epoxide + H2O + NADP+  (cytosol)
   Genes: CYP3A43 or CYP3A5 or CYP2C18 or CYP1B1 or CYP2C9 or CYP2C8 or CYP1A1 or CYP3A4 or CYP3A7 or CYP2C19

49. HMR_7023, EC 3.3.2.9
   aflatoxin B1-exo-8,9-epoxide + H2O -> aflatoxin B1 diol  (cytosol)
   Genes: EPHX1

50. HMR_7024
   aflatoxin B1 diol -> aflatoxin B1 dialdehyde  (cytosol)

51. HMR_7025, EC 1.1.1.11
   aflatoxin B1 dialdehyde -> 1,2,3,4-tetrahydro-alpha,7-dihydroxy-beta-(hydroxymethyl)-9-methoxy-3,4-dioxocyclopenta[c][1]benzopyran-6-propanal  (cytosol)
   Genes: AKR7A2 or AKR7A3

52. HMR_7026, EC 1.1.1.11
   1,2,3,4-tetrahydro-alpha,7-dihydroxy-beta-(hydroxymethyl)-9-methoxy-3,4-dioxocyclopenta[c][1]benzopyran-6-propanal -> 6-[2,3-dihydroxy-1-(hydroxymethyl)propyl]-1,2-dihydro-7-hydroxy-9-methoxy-cyclopenta[c][1]benzopyran-3,4-dione  (cytosol)
   Genes: AKR7A2 or AKR7A3

53. HMR_7027, EC 1.1.1.11
   aflatoxin B1 dialdehyde -> alpha-(1,2-dihydroxyethyl)-1,2,3,4-tetrahydro-7-hydroxy-9-methoxy-3,4-dioxocyclopenta[c][1]benzopyran-6-acetaldehyde  (cytosol)
   Genes: AKR7A2 or AKR7A3

54. HMR_7028, EC 1.1.1.11
   alpha-(1,2-dihydroxyethyl)-1,2,3,4-tetrahydro-7-hydroxy-9-methoxy-3,4-dioxocyclopenta[c][1]benzopyran-6-acetaldehyde -> 6-[2,3-dihydroxy-1-(hydroxymethyl)propyl]-1,2-dihydro-7-hydroxy-9-methoxy-cyclopenta[c][1]benzopyran-3,4-dione  (cytosol)
   Genes: AKR7A2 or AKR7A3

55. HMR_7030, EC 1.14.14.1
   H+ + NADPH + O2 + trichloroethene -> H2O + NADP+ + TAG epoxide  (cytosol)
   Genes: CYP3A43 or CYP3A5 or CYP2C18 or CYP1B1 or CYP2C9 or CYP2C8 or CYP1A1 or CYP3A4 or CYP3A7 or CYP2C19

56. HMR_7031
   TAG epoxide -> dichloroacetyl chloride  (cytosol)

57. HMR_7032
   dichloroacetyl chloride -> dichloroacetate  (cytosol)

58. HMR_7033, EC 1.14.14.1
   H+ + NADPH + O2 + trichloroethene -> chloral + H2O + NADP+  (cytosol)
   Genes: CYP3A43 or CYP3A5 or CYP2C18 or CYP1B1 or CYP2C9 or CYP2C8 or CYP1A1 or CYP3A4 or CYP3A7 or CYP2C19

59. HMR_7034
   chloral + H2O -> chloral hydrate  (cytosol)

60. HMR_7035, EC 1.2.1.5
   chloral hydrate + NAD+ -> H+ + NADH + trichloroacetate  (cytosol)
   Genes: ALDH3B1 or ALDH3A1 or ALDH3B2 or ALDH1A3

61. HMR_7037
   trichloroacetate -> dichloroacetate  (cytosol)

62. HMR_7038, EC 1.1.1.1
   chloral hydrate + H+ + NADH -> H2O + NAD+ + trichloroethanol  (cytosol)
   Genes: ADHFE1 or ADH6 or ADH1A or ADH7 or ADH1B or ADH5 or ADH4 or ADH1C

63. HMR_7036, EC 1.14.14.1
   2 H+ + 2 NADPH + 2 O2 + trichloroethanol -> 3 H2O + 2 NADP+ + trichloroacetate  (cytosol)
   Genes: CYP3A43 or CYP3A5 or CYP2C18 or CYP1B1 or CYP2C9 or CYP2C8 or CYP1A1 or CYP3A4 or CYP3A7 or CYP2C19

64. HMR_7039, EC 2.4.1.17
   trichloroethanol + UDP-glucuronate -> trichloroethanol glucuronide + UDP  (cytosol)
   Genes: UGT2B10 or UGT2A3 or UGT2B28 or UGT3A1 or UGT2B4 or UGT1A6 or UGT3A2 or UGT2B7 or UGT2A1 or UGT2B15 or UGT2B17 or UGT2B11 or UGT1A5 or UGT1A9 or UGT1A1 or ENSG00000242366 or UGT1A10 or UGT1A3 or UGT1A7 or UGT1A4

65. HMR_7040, EC 1.14.14.1
   bromobenzene + H+ + NADPH + O2 -> bromobenzene-3,4-oxide + H2O + NADP+  (cytosol)
   Genes: CYP3A43 or CYP3A5 or CYP2C18 or CYP1B1 or CYP2C9 or CYP2C8 or CYP1A1 or CYP3A4 or CYP3A7 or CYP2C19

66. HMR_7042, EC 3.3.2.9
   bromobenzene-3,4-oxide + H2O -> bromobenzene-3,4-dihydrodiol  (cytosol)
   Genes: EPHX1

67. HMR_7047
   bromobenzene-3,4-dihydrodiol -> 4-bromocatechol  (cytosol)

68. HMR_7046
   4-bromocatechol -> 4-bromo-3,5-cyclohexadiene-1,2-dione  (cytosol)

69. HMR_7043
   bromobenzene-3,4-oxide -> 4-bromophenol  (cytosol)

70. HMR_7044, EC 1.14.14.1
   4-bromophenol + H+ + NADPH + O2 -> 4-bromophenol-2,3-epoxide + H2O + NADP+  (cytosol)
   Genes: CYP2E1

71. HMR_7045
   4-bromophenol-2,3-epoxide -> 4-bromocatechol  (cytosol)

72. HMR_7048, EC 1.14.14.1
   bromobenzene + H+ + NADPH + O2 <-> bromobenzene-2,3-oxide + H2O + NADP+  (cytosol)
   Genes: CYP3A43 or CYP3A5 or CYP2C18 or CYP1B1 or CYP2C9 or CYP2C8 or CYP1A1 or CYP3A4 or CYP3A7 or CYP2C19

73. HMR_7049
   2-bromophenol <-> bromobenzene-2,3-oxide  (cytosol)

74. HMR_7051, EC 3.3.2.9
   bromobenzene-2,3-oxide + H2O -> bromobenzene-2,3-dihydrodiol  (cytosol)
   Genes: EPHX1

75. HMR_7052, EC 1.14.14.1
   7,12-dimethylbenz[a]anthracene + H+ + NADPH + O2 -> 1a,11b-dihydro-4,9-dimethylbenz[a]anthra[3,4-b]oxirene + H2O + NADP+  (cytosol)
   Genes: CYP1B1

76. HMR_7055, EC 3.3.2.9
   1a,11b-dihydro-4,9-dimethylbenz[a]anthra[3,4-b]oxirene + H2O -> trans-3,4-dihydro-3,4-dihydroxy-7,12-dimethylbenz[a]anthracene  (cytosol)
   Genes: EPHX1

77. HMR_7056, EC 1.14.14.1
   H+ + NADPH + O2 + trans-3,4-dihydro-3,4-dihydroxy-7,12-dimethylbenz[a]anthracene -> (1aalpha,2beta,3alpha,11calpha)-1a,2,3,11c-tetrahydro-6,11-dimethylbenzo[6,7]phenanthro[3,4-b]oxirene-2,3-diol + H2O + NADP+  (cytosol)
   Genes: CYP3A43 or CYP3A5 or CYP2C18 or CYP1B1 or CYP2C9 or CYP2C8 or CYP1A1 or CYP3A4 or CYP3A7 or CYP2C19

78. HMR_7053, EC 1.14.14.1
   7,12-dimethylbenz[a]anthracene + H+ + NADPH + O2 -> 7-hydroxymethyl-12-methylbenz[a]anthracene + H2O + NADP+  (cytosol)
   Genes: CYP3A43 or CYP3A5 or CYP2C18 or CYP1B1 or CYP2C9 or CYP2C8 or CYP1A1 or CYP3A4 or CYP3A7 or CYP2C19

79. HMR_7057, EC 2.8.2.14
   7-hydroxymethyl-12-methylbenz[a]anthracene + PAPS -> 7-hydroxymethyl-12-methylbenz[a]anthracene sulfate + PAP  (cytosol)
   Genes: SULT2A1

80. HMR_7054, EC 1.14.14.1
   7,12-dimethylbenz[a]anthracene + H+ + NADPH + O2 -> 7,12-dimethylbenz[a]anthracene 5,6-oxide + H2O + NADP+  (cytosol)
   Genes: CYP3A43 or CYP3A5 or CYP2C18 or CYP1B1 or CYP2C9 or CYP2C8 or CYP1A1 or CYP3A4 or CYP3A7 or CYP2C19

81. HMR_7058, EC 3.3.2.9
   7,12-dimethylbenz[a]anthracene 5,6-oxide + H2O -> trans-5,6-dihydro-5,6-dihydroxy-7,12-dimethylbenz[a]anthracene  (cytosol)
   Genes: EPHX1

82. HMR_7059, EC 1.1.1.146, 1.1.1.184, 1.3.1.20
   4-(n-nitrosomethylamino)-1-(3-pyridyl)-1-butanone + H+ + NADPH -> 4-(methylnitrosamino)-1-(3-pyridyl)-1-butanol + NADP+  (cytosol)
   Genes: DHDH or HSD11B1 or AKR1C2 or CBR1 or CBR3 or AKR1C1 or AKR1C3 or AKR1C4

83. HMR_7063
   4-(methylnitrosamino)-1-(3-pyridyl)-1-butanol + H+ + NADPH + O2 -> 1-(methylnitrosoamino)-4-(3-pyridinyl)-1,4-butanediol + H2O + NADP+  (cytosol)

84. HMR_7073
   1-(methylnitrosoamino)-4-(3-pyridinyl)-1,4-butanediol -> 5-(3-pyridyl)-2-hydroxytetrahydrofuran + N-nitrosomethanamine  (cytosol)

85. HMR_7074
   5-(3-pyridyl)-2-hydroxytetrahydrofuran -> gamma-hydroxy-3-pyridinebutanoate  (cytosol)

86. HMR_7064
   4-(methylnitrosamino)-1-(3-pyridyl)-1-butanol + H+ + NADPH + O2 -> alpha-[3-[(hydroxymethyl)nitrosoamino]propyl]-3-pyridinemethanol + H2O + NADP+  (cytosol)

87. HMR_7077
   alpha-[3-[(hydroxymethyl)nitrosoamino]propyl]-3-pyridinemethanol -> alpha-[3-(nitrosoamino)propyl]-3-pyridinemethanol + formaldehyde  (cytosol)

88. HMR_7075
   alpha-[3-(nitrosoamino)propyl]-3-pyridinemethanol -> 1-(3-pyridinyl)-1,4-butanediol + nitrogen  (cytosol)

89. HMR_7076
   1-(3-pyridinyl)-1,4-butanediol -> gamma-hydroxy-3-pyridinebutanoate  (cytosol)

90. HMR_7065, EC 2.4.1.17
   4-(methylnitrosamino)-1-(3-pyridyl)-1-butanol + UDP-glucuronate -> 4-(methylnitrosamino)-1-(3-pyridyl)-1-butanol glucuronide + UDP  (cytosol)
   Genes: UGT2B10 or UGT2A3 or UGT2B28 or UGT3A1 or UGT2B4 or UGT1A6 or UGT3A2 or UGT2B7 or UGT2A1 or UGT2B15 or UGT2B17 or UGT2B11 or UGT1A5 or UGT1A9 or UGT1A1 or ENSG00000242366 or UGT1A10 or UGT1A3 or UGT1A7 or UGT1A4

91. HMR_7066, EC 2.4.1.17
   4-(methylnitrosamino)-1-(3-pyridyl)-1-butanol + UDP-glucuronate -> NNAL-N-glucuronide + UDP  (cytosol)
   Genes: UGT2B10 or UGT2A3 or UGT2B28 or UGT3A1 or UGT2B4 or UGT1A6 or UGT3A2 or UGT2B7 or UGT2A1 or UGT2B15 or UGT2B17 or UGT2B11 or UGT1A5 or UGT1A9 or UGT1A1 or ENSG00000242366 or UGT1A10 or UGT1A3 or UGT1A7 or UGT1A4

92. HMR_7067
   4-(methylnitrosamino)-1-(3-pyridyl)-1-butanol -> 4-(methylnitrosamino)-1-(3-pyridyl-N-oxide)-1-butanol  (cytosol)

93. HMR_7060, EC 1.14.14.1
   4-(n-nitrosomethylamino)-1-(3-pyridyl)-1-butanone + H+ + NADPH + O2 -> 4-[(hydroxymethyl)nitrosoamino]-1-(3-pyridinyl)-1-butanone + H2O + NADP+  (cytosol)
   Genes: CYP3A43 or CYP3A5 or CYP2C18 or CYP1B1 or CYP2C9 or CYP2C8 or CYP1A1 or CYP3A4 or CYP3A7 or CYP2C19

94. HMR_7068
   4-[(hydroxymethyl)nitrosoamino]-1-(3-pyridinyl)-1-butanone -> 4-(nitrosoamino)-1-(3-pyridinyl)-1-butanone + formaldehyde  (cytosol)

95. HMR_7069
   4-(nitrosoamino)-1-(3-pyridinyl)-1-butanone -> 4-hydroxy-1-(3-pyridinyl)-1-butanone + nitrogen  (cytosol)

96. HMR_7070
   4-hydroxy-1-(3-pyridinyl)-1-butanone -> 3-succinoylpyridine  (cytosol)

97. HMR_7061, EC 1.14.14.1
   4-(n-nitrosomethylamino)-1-(3-pyridyl)-1-butanone + H+ + NADPH + O2 -> 4-hydroxy-4-(methylnitrosoamino)-1-(3-pyridinyl)-1-butanone + H2O + NADP+  (cytosol)
   Genes: CYP2D6 or CYP2E1 or CYP2A13 or CYP2A7 or CYP2A6

98. HMR_7071
   4-hydroxy-4-(methylnitrosoamino)-1-(3-pyridinyl)-1-butanone -> 4-oxo-1-(3-pyridyl)-1-butanone + N-nitrosomethanamine  (cytosol)

99. HMR_7072
   4-oxo-1-(3-pyridyl)-1-butanone -> 3-succinoylpyridine  (cytosol)

100. HMR_7062
   4-(n-nitrosomethylamino)-1-(3-pyridyl)-1-butanone -> 4-(methylnitrosamino)-1-(1-oxido-3-pyridinyl)-1-butanone  (cytosol)

101. HMR_7078, EC 1.14.14.1
   1-nitronaphthalene + H+ + NADPH + O2 -> 1-nitronaphthalene-5,6-oxide + H2O + NADP+  (cytosol)
   Genes: CYP3A43 or CYP3A5 or CYP2C18 or CYP1B1 or CYP2C9 or CYP2C8 or CYP1A1 or CYP3A4 or CYP3A7 or CYP2C19

102. HMR_7081, EC 3.3.2.9
   1-nitronaphthalene-5,6-oxide + H2O -> 1-nitro-5,6-dihydroxy-dihydronaphthalene  (cytosol)
   Genes: EPHX1

103. HMR_7082, EC 1.14.14.1
   1-nitronaphthalene + H+ + NADPH + O2 -> 1-nitronaphthalene-7,8-oxide + H2O + NADP+  (cytosol)
   Genes: CYP3A43 or CYP3A5 or CYP2C18 or CYP1B1 or CYP2C9 or CYP2C8 or CYP1A1 or CYP3A4 or CYP3A7 or CYP2C19

104. HMR_7085
   1-nitronaphthalene -> 1-nitrosonaphthalene  (cytosol)

105. HMR_7086
   1-nitrosonaphthalene -> N-hydroxy-1-aminonaphthalene  (cytosol)

106. HMR_7087
   N-hydroxy-1-aminonaphthalene -> 1-naphthylamine  (cytosol)

107. HMR_7088, EC 1.14.14.1
   1,1-dichloroethylene + H+ + NADPH + O2 -> 2,2-dichloroacetaldehyde + H2O + NADP+  (cytosol)
   Genes: CYP3A43 or CYP3A5 or CYP2C18 or CYP1B1 or CYP2C9 or CYP2C8 or CYP1A1 or CYP3A4 or CYP3A7 or CYP2C19

108. HMR_7090
   2,2-dichloroacetaldehyde + H2O -> 2,2-dichloro-1,1-ethanediol  (cytosol)

109. HMR_7091, EC 1.14.14.1
   1,1-dichloroethylene + H+ + NADPH + O2 -> 1,1-dichloroethylene epoxide + H2O + NADP+  (cytosol)
   Genes: CYP3A43 or CYP3A5 or CYP2C18 or CYP1B1 or CYP2C9 or CYP2C8 or CYP1A1 or CYP3A4 or CYP3A7 or CYP2C19

110. HMR_7096, EC 1.14.14.1
   1,1-dichloroethylene + H+ + NADPH + O2 -> chloroacetyl chloride + H2O + NADP+  (cytosol)
   Genes: CYP3A43 or CYP3A5 or CYP2C18 or CYP1B1 or CYP2C9 or CYP2C8 or CYP1A1 or CYP3A4 or CYP3A7 or CYP2C19

111. HMR_7098
   chloroacetyl chloride + H2O -> chloroacetic acid  (cytosol)

112. HMR_7099, EC 1.14.14.1
   1,2-dibromoethane + H+ + NADPH + O2 -> 2-bromoacetaldehyde + H2O + hydrobromic acid + NADP+  (cytosol)
   Genes: CYP2E1

113. HMR_7688, EC 2.8.2.1
   PAPS + PNP -> 4-nitrophenyl-sulfate + PAP  (cytosol)
   Genes: SULT1A1 or SULT1A2 or SULT1A4 or SULT1A3 or LOC101060714

114. HMR_8032, EC 1.14.13.-
   debrisoquin + H+ + NADPH + O2 -> 4-hydroxy-debrisoquine + H2O + NADP+  (cytosol)
   Genes: CYP2C9 or CYP2C19

115. HMR_8034, EC 1.14.13.-
   H+ + NADPH + O2 + PNP -> 4-nitrocatechol + H2O + NADP+  (cytosol)
   Genes: CYP2E1

116. HMR_8036, EC 1.14.15.3
   H+ + lauric acid + NADPH + O2 -> 12-hydroxydodecanoic acid + H2O + NADP+  (cytosol)
   Genes: CYP4A22 or CYP4A11

117. HMR_8037, EC 1.14.15.3
   H+ + myristic acid + NADPH + O2 -> 14-hydroxytetradecanoic acid + H2O + NADP+  (cytosol)
   Genes: CYP4A22 or CYP4A11

118. HMR_8038, EC 1.14.15.3
   H+ + NADPH + O2 + palmitate -> 16-hydroxyhexadecanoic acid + H2O + NADP+  (cytosol)
   Genes: CYP4A22 or CYP4A11

119. HMR_8040, EC 1.14.14.1
   coumarin + H+ + NADPH + O2 -> H2O + NADP+ + umbelliferone  (cytosol)
   Genes: CYP2A13 or CYP2A7

120. HMR_8043, EC 1.14.14.1
   antipyrine + H+ + NADPH + 0.5 O2 -> edaravone + methanol + NADP+  (cytosol)
   Genes: CYP2C18

121. HMR_8046, EC 1.14.13.-
   H+ + NADPH + O2 + omeprazole -> 5-hydroxy-omeprazole + H2O + NADP+  (cytosol)
   Genes: CYP2C19

122. HMR_8049, EC 1.14.14.1
   H+ + NADPH + O2 + paclitaxel -> 6-hydroxypaclitaxel + H2O + NADP+  (cytosol)
   Genes: CYP2C8

123. HMR_8052, EC 1.14.13.-
   H+ + NADPH + O2 + tolbutamide -> 4-hydroxy-tolbutamide + H2O + NADP+  (cytosol)
   Genes: CYP2C9

124. HMR_8055, EC 1.14.13.32
   H+ + NADPH + nifedipine + O2 -> H2O + hydroxy-nifedipine + NADP+  (cytosol)
   Genes: CYP3A4

125. HMR_8059, EC 1.14.14.1
   ebastine + H+ + NADPH + O2 -> H2O + hydroxylated-ebastine + NADP+  (endoplasmic reticulum)
   Genes: CYP4F12

126. HMR_8596, EC 1.14.13.80
   H+ + limonene + NADPH + O2 -> (-)-trans-carveol + H2O + NADP+  (cytosol)
   Genes: CYP2C9 or CYP2C19

127. HMR_8598
   H+ + limonene + NADPH + O2 -> H2O + NADP+ + perillyl alcohol  (cytosol)
   Genes: CYP2C9 or CYP2C19

128. HMR_8601
   (+)-alpha-pinene + H+ + NADPH + O2 -> alpha-pinene-oxide + H2O + NADP+  (cytosol)
   Genes: CYP2C9 or CYP2C19

129. HMR_6535, EC 1.11.1.7
   H+ + H2O + hypochlorite <-> chloride + H2O2  (cytosol)
   Genes: PRDX6 or EPX or PXDN or PXDNL or LPO

130. HMR_6536, EC 1.11.1.7
   H+ + hypochlorite + nitrite <-> H2O + nitryl-chloride  (cytosol)
   Genes: PRDX6 or EPX or PXDN or PXDNL or LPO

131. HMR_9569, EC 3.1.3.1, 3.1.3.2, 3.1.3.41
   4-nitrophenyl-phosphate + H2O -> Pi + PNP  (compartment s)
   Genes: ALDH3B1 or ACP3 or ACP5 or ACP2 or ACP4 or ACP1 or PXYLP1 or ALPL or ACP6 or ALPP or ALPG or ALPI or ALDH1A3 or LOC101060704

Genes: CYP3A43, CYP3A5, CYP2C18, CYP1B1, CYP2C9, CYP2C8, CYP1A1, CYP3A4, CYP3A7, CYP2C19, MGST1, GSTO2, GSTP1, MGST2, GSTT2, GSTM1, GSTM5, GSTM3, MGST3, GSTO1, GSTM4, GSTA4, GSTA3, GSTA5, ENSG00000184674, GSTK1, GSTM2, GSTA1, GSTA2, EPHX1, DHDH, AKR1C2, AKR1C1, AKR1C3, AKR1C4, CYP1A2, AKR7A2, AKR7A3, ALDH3B1, ALDH3A1, ALDH3B2, ALDH1A3, ADHFE1, ADH6, ADH1A, ADH7, ADH1B, ADH5, ADH4, ADH1C, UGT2B10, UGT2A3, UGT2B28, UGT3A1, UGT2B4, UGT1A6, UGT3A2, UGT2B7, UGT2A1, UGT2B15, UGT2B17, UGT2B11, UGT1A5, UGT1A9, UGT1A1, ENSG00000242366, UGT1A10, UGT1A3, UGT1A7, UGT1A4, CYP2E1, SULT2A1, HSD11B1, CBR1, CBR3, CYP2D6, CYP2A13, CYP2A7, CYP2A6, SULT1A1, SULT1A2, SULT1A4, SULT1A3, LOC101060714, CYP4A22, CYP4A11, CYP4F12, PRDX6, EPX, PXDN, PXDNL, LPO, ACP3, ACP5, ACP2, ACP4, ACP1, PXYLP1, ALPL, ACP6, ALPP, ALPG, ALPI, LOC101060704